Cardiolipin Biosynthesis CL(10:0/13:0/18:0/18:2(9Z,11Z)) (SMP0177084, PW178776)

Organism: Homo sapiens
Category: Metabolite Pathway / Metabolic

Description
Cardiolipin (CL) is an important component of the inner mitochondrial membrane where it constitutes about 20% of the total lipid composition. It is essential for the optimal function of numerous enzymes that are involved in mitochondrial energy metabolism (Wikipedia). Cardiolipin biosynthesis occurs mainly in the mitochondria, but there also exists an alternative synthesis route for CDP-diacylglycerol that takes place in the endoplasmic reticulum. This second route may supplement this pathway. All membrane-localized enzymes are coloured dark green in the image. First, dihydroxyacetone phosphate (or glycerone phosphate) from glycolysis is used by the cytosolic enzyme glycerol-3-phosphate dehydrogenase [NAD(+)] to synthesize sn-glycerol 3-phosphate. Second, the mitochondrial outer membrane enzyme glycerol-3-phosphate acyltransferase esterifies an acyl-group to the sn-1 position of sn-glycerol 3-phosphate to form 1-acyl-sn-glycerol 3-phosphate (lysophosphatidic acid or LPA). Third, the enzyme 1-acyl-sn-glycerol-3-phosphate acyltransferase converts LPA into phosphatidic acid (PA or 1,2-diacyl-sn-glycerol 3-phosphate) by esterifying an acyl-group to the sn-2 position of the glycerol backbone. PA is then transferred to the inner mitochondrial membrane to continue cardiolipin synthesis. Fourth, magnesium-dependent phosphatidate cytidylyltransferase catalyzes the conversion of PA into CDP-diacylglycerol. Fifth, CDP-diacylglycerol--glycerol-3-phosphate 3-phosphatidyltransferase synthesizes phosphatidylglycerophosphate (PGP). Sixth, phosphatidylglycerophosphatase and protein-tyrosine phosphatase dephosphorylates PGP to form phosphatidylglycerol (PG). Last, cardiolipin synthase catalyzes the synthesis of cardiolipin by transferring a phosphatidyl group from a second CDP-diacylglycerol to PG. It requires a divalent metal cation cofactor.

References
PMID 16678169, PMID 21173190, PMID 22409430, PMID 18238778, PMID 16460752, PMID 24549054, PMID 7772607, PMID 14702039, PMID 17974005